One subsystem of AGORA2 Klebsiella pneumoniae UHKPC23, a genome-scale metabolic model of Klebsiella pneumoniae UHKPC23, version 2.01: 211 reactions and 92 genes (part 2 of 2).
Reactions are grouped by the subsystem they have in other AGORA2 strains.

109. anteisoheptadecanoyl-CDPdiacylglycerol-serine O-phosphatidyltransferase, EC 2.7.8.8
   CDP-1,2-dianteisoheptadecanoylglycerol (14-methyl-hexadecanoyl, anteiso-C17) + L-serine → CMP + H+ + Phosphatidylserine (14-methyl-hexadecanoyl, anteiso-C17)  (cytoplasm)
   Genes: HK30_RS03045

110. anteisoheptadecanoyl-phosphatidylserine decarboxylase, EC 4.1.1.65
   H+ + Phosphatidylserine (14-methyl-hexadecanoyl, anteiso-C17) → CO2 + Phosphatidylethanolamine (14-methyl-hexadecanoyl, anteiso-C17)  (cytoplasm)
   Genes: HK30_RS17230

111. isotetradecanoyl-glycerol-3-phosphate O-acyltransferase, EC 2.3.1.15
   Glycerol 3-phosphate + H+ + fa1coa,Iso-C14:0 CoA Isotetradecanoyl-CoA → 1-isotetradecanoyl-sn-glycerol 3-phosphate (12-methyl-tridecanoyl, iso-C14) + CoA  (cytoplasm)
   Genes: WP_002916866.1 or HK30_RS15435 or (HK30_RS17710 and HK30_RS0128150)

112. isotetradecanoyl-1-acylglycerol-3-phosphate O-acyltransferase, EC 2.3.1.51
   1-isotetradecanoyl-sn-glycerol 3-phosphate (12-methyl-tridecanoyl, iso-C14) + fa1coa,Iso-C14:0 CoA Isotetradecanoyl-CoA → CoA + H+ + 1,2-diisotetradecanoyl-sn-glycerol 3-phosphate (12-methyl-tridecanoyl, iso-C14)  (cytoplasm)
   Genes: WP_002916826.1 or HK30_RS17855

113. isotetradecanoyl-phosphatidate cytidylyltransferase, EC 2.7.7.41
   CTP + H+ + 1,2-diisotetradecanoyl-sn-glycerol 3-phosphate (12-methyl-tridecanoyl, iso-C14) → CDP-1,2-diisotetradecanoylglycerol (12-methyl-tridecanoyl, iso-C14) + Diphosphate  (cytoplasm)
   Genes: HK30_RS21960 or WP_002889318.1

114. isotetradecanoyl-CDPdiacylglycerolsn-glycerol-3-phosphate 3-phosphatidyltransferase, EC 2.7.8.5
   CDP-1,2-diisotetradecanoylglycerol (12-methyl-tridecanoyl, iso-C14) + Glycerol 3-phosphate → CMP + H+ + Phosphatidylglycerophosphate (12-methyltridecanoyl, iso-C14)  (cytoplasm)
   Genes: WP_002911537.1 or HK30_RS13445

115. isotetradecanoyl-Phosphatidylglycerophosphate phosphohydrolase, EC 3.1.3.27
   H2O + Phosphatidylglycerophosphate (12-methyltridecanoyl, iso-C14) → Phosphatidylglycerol (12-methyltridecanoyl, iso-C14) + phosphate  (cytoplasm)
   Genes: WP_004191729.1 or HK30_RS04170 or HK30_RS05205 or WP_002901779.1

116. isotetradecanoyl-CDPdiacylglycerol-serine O-phosphatidyltransferase, EC 2.7.8.8
   CDP-1,2-diisotetradecanoylglycerol (12-methyl-tridecanoyl, iso-C14) + L-serine → CMP + H+ + Phosphatidylserine (12-methyl-tridecanoyl, iso-C14)  (cytoplasm)
   Genes: HK30_RS03045

117. isotetradecanoyl-phosphatidylserine decarboxylase, EC 4.1.1.65
   H+ + Phosphatidylserine (12-methyl-tridecanoyl, iso-C14) → CO2 + Phosphatidylethanolamine (12-methyl-tridecanoyl, iso-C14)  (cytoplasm)
   Genes: HK30_RS17230

118. isopentadecanoyl-glycerol-3-phosphate O-acyltransferase, EC 2.3.1.15
   Glycerol 3-phosphate + H+ + fa3coa,Iso-C15:0 CoA Isopentadecanoyl-CoA → 1-isopentadecanoyl-sn-glycerol 3-phosphate (13-methyl-tetradecanoyl, iso-C15) + CoA  (cytoplasm)
   Genes: HK30_RS15435 or WP_002916866.1 or (HK30_RS0128150 and HK30_RS17710)

119. isopentadecanoyl-1-acylglycerol-3-phosphate O-acyltransferase, EC 2.3.1.51
   1-isopentadecanoyl-sn-glycerol 3-phosphate (13-methyl-tetradecanoyl, iso-C15) + fa3coa,Iso-C15:0 CoA Isopentadecanoyl-CoA → CoA + H+ + 1,2-diisopentadecanoyl-sn-glycerol 3-phosphate (13-methyl-tetradecanoyl, iso-C15)  (cytoplasm)
   Genes: HK30_RS17855 or WP_002916826.1

120. isopentadecanoyl-phosphatidate cytidylyltransferase, EC 2.7.7.41
   CTP + H+ + 1,2-diisopentadecanoyl-sn-glycerol 3-phosphate (13-methyl-tetradecanoyl, iso-C15) → CDP-1,2-diisopentadecanoylglycerol (13-methyl-tetradecanoyl, iso-C15) + Diphosphate  (cytoplasm)
   Genes: HK30_RS21960 or WP_002889318.1

121. isopentadecanoyl-CDPdiacylglycerolsn-glycerol-3-phosphate 3-phosphatidyltransferase, EC 2.7.8.5
   CDP-1,2-diisopentadecanoylglycerol (13-methyl-tetradecanoyl, iso-C15) + Glycerol 3-phosphate → CMP + H+ + Phosphatidylglycerophosphate (13-methyltetradecanoyl, iso-C15)  (cytoplasm)
   Genes: HK30_RS13445 or WP_002911537.1

122. isopentadecanoyl-Phosphatidylglycerophosphate phosphohydrolase, EC 3.1.3.27
   H2O + Phosphatidylglycerophosphate (13-methyltetradecanoyl, iso-C15) → Phosphatidylglycerol (13-methyltetradecanoyl, iso-C15) + phosphate  (cytoplasm)
   Genes: WP_004191729.1 or HK30_RS04170 or WP_002901779.1 or HK30_RS05205

123. isopentadecanoyl-CDPdiacylglycerol-serine O-phosphatidyltransferase, EC 2.7.8.8
   CDP-1,2-diisopentadecanoylglycerol (13-methyl-tetradecanoyl, iso-C15) + L-serine → CMP + H+ + Phosphatidylserine (13-methyl-tetradecanoyl, iso-C15)  (cytoplasm)
   Genes: HK30_RS03045

124. isopentadecanoyl-phosphatidylserine decarboxylase, EC 4.1.1.65
   H+ + Phosphatidylserine (13-methyl-tetradecanoyl, iso-C15) → CO2 + Phosphatidylethanolamine (13-methyl-tetradecanoyl, iso-C15)  (cytoplasm)
   Genes: HK30_RS17230

125. isohexadecanoyl-glycerol-3-phosphate O-acyltransferase, EC 2.3.1.15
   Glycerol 3-phosphate + H+ + fa6coa,Iso-C16:0 CoA Isohexadecanoyl-CoA → 1-isohexadecanoyl-sn-glycerol 3-phosphate (14-methyl-pentadecanoyl, iso-C16) + CoA  (cytoplasm)
   Genes: HK30_RS15435 or WP_002916866.1 or (HK30_RS17710 and HK30_RS0128150)

126. isohexadecanoyl-1-acylglycerol-3-phosphate O-acyltransferase, EC 2.3.1.51
   1-isohexadecanoyl-sn-glycerol 3-phosphate (14-methyl-pentadecanoyl, iso-C16) + fa6coa,Iso-C16:0 CoA Isohexadecanoyl-CoA → CoA + H+ + 1,2-diisohexadecanoyl-sn-glycerol 3-phosphate (14-methyl-pentadecanoyl, iso-C16)  (cytoplasm)
   Genes: WP_002916826.1 or HK30_RS17855

127. isohexadecanoyl-phosphatidate cytidylyltransferase, EC 2.7.7.41
   CTP + H+ + 1,2-diisohexadecanoyl-sn-glycerol 3-phosphate (14-methyl-pentadecanoyl, iso-C16) → CDP-1,2-diisohexadecanoylglycerol (14-methyl-pentadecanoyl, iso-C16) + Diphosphate  (cytoplasm)
   Genes: HK30_RS21960 or WP_002889318.1

128. isohexadecanoyl-CDPdiacylglycerolsn-glycerol-3-phosphate 3-phosphatidyltransferase, EC 2.7.8.5
   CDP-1,2-diisohexadecanoylglycerol (14-methyl-pentadecanoyl, iso-C16) + Glycerol 3-phosphate → CMP + H+ + Phosphatidylglycerophosphate (14-methylpentadecanoyl, iso-C16)  (cytoplasm)
   Genes: WP_002911537.1 or HK30_RS13445

129. isohexadecanoyl-Phosphatidylglycerophosphate phosphohydrolase, EC 3.1.3.27
   H2O + Phosphatidylglycerophosphate (14-methylpentadecanoyl, iso-C16) → Phosphatidylglycerol (14-methylpentadecanoyl, iso-C16) + phosphate  (cytoplasm)
   Genes: WP_004191729.1 or HK30_RS04170 or HK30_RS05205 or WP_002901779.1

130. isohexadecanoyl-CDPdiacylglycerol-serine O-phosphatidyltransferase, EC 2.7.8.8
   CDP-1,2-diisohexadecanoylglycerol (14-methyl-pentadecanoyl, iso-C16) + L-serine → CMP + H+ + Phosphatidylserine (14-methyl-pentadecanoyl, iso-C16)  (cytoplasm)
   Genes: HK30_RS03045

131. isohexadecanoyl-phosphatidylserine decarboxylase, EC 4.1.1.65
   H+ + Phosphatidylserine (14-methyl-pentadecanoyl, iso-C16) → CO2 + Phosphatidylethanolamine (14-methyl-pentadecanoyl, iso-C16)  (cytoplasm)
   Genes: HK30_RS17230

132. isoheptadecanoyl-glycerol-3-phosphate O-acyltransferase, EC 2.3.1.15
   Glycerol 3-phosphate + fa11coa, Iso-C17:0 CoA Isoheptadecanoyl-CoA → 1-isoheptadecanoyl-sn-glycerol 3-phosphate (15-methyl-hexadecanoyl, iso-C17) + CoA  (cytoplasm)
   Genes: WP_002916866.1 or HK30_RS15435 or (HK30_RS17710 and HK30_RS0128150)

133. isoheptadecanoyl-1-acylglycerol-3-phosphate O-acyltransferase, EC 2.3.1.51
   1-isoheptadecanoyl-sn-glycerol 3-phosphate (15-methyl-hexadecanoyl, iso-C17) + fa11coa, Iso-C17:0 CoA Isoheptadecanoyl-CoA → CoA + 1,2-diisoheptadecanoyl-sn-glycerol 3-phosphate (15-methyl-hexadecanoyl, iso-C17)  (cytoplasm)
   Genes: HK30_RS17855 or WP_002916826.1

134. isoheptadecanoyl-phosphatidate cytidylyltransferase, EC 2.7.7.41
   CTP + H+ + 1,2-diisoheptadecanoyl-sn-glycerol 3-phosphate (15-methyl-hexadecanoyl, iso-C17) → CDP-1,2-diisoheptadecanoylglycerol (15-methyl-hexadecanoyl, iso-C17) + Diphosphate  (cytoplasm)
   Genes: WP_002889318.1 or HK30_RS21960

135. isoheptadecanoyl-CDPdiacylglycerolsn-glycerol-3-phosphate 3-phosphatidyltransferase, EC 2.7.8.5
   CDP-1,2-diisoheptadecanoylglycerol (15-methyl-hexadecanoyl, iso-C17) + Glycerol 3-phosphate → CMP + H+ + Phosphatidylglycerophosphate (15-methyl-hexadecanoyl, iso-C17)  (cytoplasm)
   Genes: HK30_RS13445 or WP_002911537.1

136. isoheptadecanoyl-Phosphatidylglycerophosphate phosphohydrolase, EC 3.1.3.27
   H2O + Phosphatidylglycerophosphate (15-methyl-hexadecanoyl, iso-C17) → Phosphatidylglycerol (15-methyl-hexadecanoyl, iso-C17) + phosphate  (cytoplasm)
   Genes: WP_004191729.1 or HK30_RS04170 or WP_002901779.1 or HK30_RS05205

137. isoheptadecanoyl-CDPdiacylglycerol-serine O-phosphatidyltransferase, EC 2.7.8.8
   CDP-1,2-diisoheptadecanoylglycerol (15-methyl-hexadecanoyl, iso-C17) + L-serine → CMP + H+ + Phosphatidylserine (15-methyl-hexadecanoyl, iso-C17)  (cytoplasm)
   Genes: HK30_RS03045

138. isoheptadecanoyl-phosphatidylserine decarboxylase, EC 4.1.1.65
   H+ + Phosphatidylserine (15-methyl-hexadecanoyl, iso-C17) → CO2 + Phosphatidylethanolamine (15-methyl-hexadecanoyl, iso-C17)  (cytoplasm)
   Genes: HK30_RS17230

139. glycerol-3-phosphate dehydrogenase (NADP), EC 1.1.1.94
   Glycerol 3-phosphate + NADP+ → Dihydroxyacetone phosphate + H+ + NADPH  (cytoplasm)
   Genes: HK30_RS08425 or HK30_RS08425

140. glycerol-3-phosphate dehydrogenase (ubiquinone-8), EC 1.1.99.5
   Glycerol 3-phosphate + Ubiquinone-8 → Dihydroxyacetone phosphate + Ubiquinol-8  (cytoplasm)
   Genes: WP_002920554.1

141. glycerol-3-phosphate dehydrogenase (menaquinone-8), EC 1.1.99.5
   Glycerol 3-phosphate + Menaquinone 8 → Dihydroxyacetone phosphate + Menaquinol 8  (cytoplasm)
   Genes: HK30_RS16470 or (HK30_RS00680 and (WP_004151111.1 or HK30_RS00675))

142. glycerol-3-phosphate dehydrogenase (demethylmenaquinone-8), EC 1.1.99.5
   2-Demethylmenaquinone 8 + Glycerol 3-phosphate → 2-Demethylmenaquinol 8 + Dihydroxyacetone phosphate  (cytoplasm)
   Genes: HK30_RS16470 or ((WP_004151111.1 or HK30_RS00675) and HK30_RS00680)

143. glycerol 3 phosphate dehydrogenase FAD irreversible
   FAD + Glycerol 3-phosphate → Dihydroxyacetone phosphate + FADH2  (cytoplasm)
   Genes: HK30_RS00675 or WP_004151111.1 or HK30_RS16470 or HK30_RS00680 or WP_002920554.1

144. Phosphatidylserine syntase (n-C14:0), EC 2.7.8.8
   CDP-1,2-ditetradecanoylglycerol + L-serine → CMP + H+ + phosphatidylserine (ditetradecanoyl, n-C14:0)  (cytoplasm)
   Genes: HK30_RS03045

145. Phosphatidylserine decarboxylase (n-C14:0), EC 4.1.1.65
   H+ + phosphatidylserine (ditetradecanoyl, n-C14:0) → CO2 + phosphatidylethanolamine (ditetradecanoyl, n-C14:0)  (cytoplasm)
   Genes: HK30_RS17230

146. N-Acyl-L-amino-acid amidohydrolase
   N-Acyl-L-amino acid + H2O ⇌ R total + H+ + L-2-Amino acid  (cytoplasm)
   Genes: WP_002913766.1

147. 6-carboxyhexanoate-CoA ligase, EC 6.2.1.14
   ATP + CoA + Pimelate → AMP + Pimeloyl-CoA + Diphosphate  (cytoplasm)

148. Choline Phosphate Cytididyltransferase, EC 2.7.7.15
   choline phosphate(1-) + CTP + H+ → CDPcholine + Diphosphate  (cytoplasm)
   Genes: WP_071526609.1

149. 1-Alkyl-2-acylglycerol: choline phosphotransferase
   1-alkyl 2-acylglycerol + CDPcholine ⇌ 1-alkyl 2-acylglycerol 3-phosphocholine + CMP + H2O + H+  (cytoplasm)
   Genes: WP_004152903.1

150. CDP-choline:1-alkyl-2-acetylglycerol cholinephosphotransferase
   1-Alkyl-2-acetyl-sn-glycerol + CDPcholine ⇌ 2-Acetyl-1-alkyl-sn-glycero-3-phosphocholine + CMP + H+  (cytoplasm)
   Genes: WP_004152903.1

151. Choline-Phosphate Cytidylyltransferase, EC 2.7.7.15
   CTP + H+ + N-Trimethyl-2-aminoethylphosphonate → CMP-N-trimethyl-2-aminoethylphosphonate + Diphosphate  (cytoplasm)
   Genes: WP_071526609.1

152. diacylglycerol kinase (n-C12:0), EC 2.7.1.107
   1,2-Diacyl-sn-glycerol (didodecanoyl, n-C12:0) + ATP → ADP + H+ + 1,2-didodecanoyl-sn-glycerol 3-phosphate  (cytoplasm)
   Genes: HK30_RS15430 or WP_002884819.1

153. diacylglycerol kinase (n-C14:0), EC 2.7.1.107
   1,2-Diacyl-sn-glycerol (ditetradecanoyl, n-C14:0) + ATP → ADP + H+ + 1,2-ditetradecanoyl-sn-glycerol 3-phosphate  (cytoplasm)
   Genes: WP_002884819.1 or HK30_RS15430

154. diacylglycerol kinase (n-C14:1), EC 2.7.1.107
   1,2-Diacyl-sn-glycerol (ditetradec-7-enoyl, n-C14:1) + ATP → ADP + H+ + 1,2-ditetradec-7-enoyl-sn-glycerol 3-phosphate  (cytoplasm)
   Genes: WP_002884819.1 or HK30_RS15430

155. diacylglycerol kinase (n-C16:0), EC 2.7.1.107
   1,2-Diacyl-sn-glycerol (dihexadecanoyl, n-C16:0) + ATP → ADP + H+ + 1,2-dihexadecanoyl-sn-glycerol 3-phosphate  (cytoplasm)
   Genes: WP_002884819.1 or HK30_RS15430

156. diacylglycerol kinase (n-C16:1), EC 2.7.1.107
   1,2-Diacyl-sn-glycerol (dihexadec-9-enoyl, n-C16:1) + ATP → ADP + H+ + 1,2-dihexadec-9-enoyl-sn-glycerol 3-phosphate  (cytoplasm)
   Genes: WP_002884819.1 or HK30_RS15430

157. diacylglycerol kinase (n-C18:0), EC 2.7.1.107
   1,2-Diacyl-sn-glycerol (dioctadecanoyl, n-C18:0) + ATP → ADP + H+ + 1,2-dioctadecanoyl-sn-glycerol 3-phosphate  (cytoplasm)
   Genes: HK30_RS15430 or WP_002884819.1

158. diacylglycerol kinase (n-C18:1), EC 2.7.1.107
   1,2-Diacyl-sn-glycerol (dioctadec-11-enoyl, n-C18:1) + ATP → ADP + H+ + 1,2-dioctadec-11-enoyl-sn-glycerol 3-phosphate  (cytoplasm)
   Genes: WP_002884819.1 or HK30_RS15430

159. Ethanolamine-Phosphate Cytidylyltransferase, EC 2.7.7.14
   (2-Aminoethyl)phosphonate + CTP + H+ → CMP-2-aminoethylphosphonate + Diphosphate  (cytoplasm)
   Genes: HK30_RS24065

160. Glycerophosphodiester Phosphodiesterase (Glycerophosphocholine), EC 3.1.4.2, 3.1.4.46
   sn-Glycero-3-phosphocholine + H2O → Choline + Glycerol 3-phosphate + H+  (cytoplasm)
   Genes: HK30_RS16560 or WP_002889724.1 or WP_002913018.1 or HK30_RS19435 or WP_002920785.1 or HK30_RS00690

161. Choline dehydrogenase (NADP)
   Choline + NADP+ ⇌ betaine aldehyde + H+ + NADPH  (cytoplasm)
   Genes: HK30_RS14435 or HK30_RS15690 or HK30_RS05640 or WP_002901258.1 or WP_004151585.1 or HK30_RS0127165 or HK30_RS07615 or WP_002901714.1 or WP_002886990.1 or HK30_RS08795 or WP_002904422.1 or WP_004151164.1 or WP_004151427.1 or HK30_RS15580

162. Phosphatidylcholine:Sterol O-Acyltransferase, EC 2.3.1.43
   cholesterol + Phosphatidylcholine → lysophosphatidylcholine + cholesterol ester  (cytoplasm)
   Genes: WP_004151700.1 or HK30_RS16790

163. Lysolecithin 2,3-acylmutase
   2-Acyl-Sn-Glycero-3-Phosphocholine ⇌ lysophosphatidylcholine  (cytoplasm)
   Genes: WP_002918370.1 or HK30_RS21040

164. anteisoheptadecanoyl-Diacylglycerol kinase, EC 2.7.1.107
   1,2-Dianteisoheptadecanoyl-sn-glycerol + ATP → ADP + H+ + 1,2-dianteisoheptadecanoyl-sn-glycerol 3-phosphate (14-methyl-hexadecanoyl, anteiso-C17)  (cytoplasm)
   Genes: HK30_RS15430 or WP_002884819.1

165. anteisopentadecanoyl-Diacylglycerol kinase, EC 2.7.1.107
   1,2-Dianteisopentadecanoyl-sn-glycerol + ATP → ADP + H+ + 1,2-dianteisopentadecanoyl-sn-glycerol 3-phosphate (12-methyl-tetradecanoyl, anteiso-C15)  (cytoplasm)
   Genes: HK30_RS15430 or WP_002884819.1

166. isoheptadecanoyl-Diacylglycerol kinase, EC 2.7.1.107
   1,2-Diisoheptadecanoyl-sn-glycerol + ATP → ADP + H+ + 1,2-diisoheptadecanoyl-sn-glycerol 3-phosphate (15-methyl-hexadecanoyl, iso-C17)  (cytoplasm)
   Genes: HK30_RS15430 or WP_002884819.1

167. isohexadecanoyl-Diacylglycerol kinase, EC 2.7.1.107
   1,2-Diisohexadecanoyl-sn-glycerol + ATP → ADP + H+ + 1,2-diisohexadecanoyl-sn-glycerol 3-phosphate (14-methyl-pentadecanoyl, iso-C16)  (cytoplasm)
   Genes: HK30_RS15430 or WP_002884819.1

168. isopentadecanoyl-Diacylglycerol kinase, EC 2.7.1.107
   1,2-Diisopentadecanoyl-sn-glycerol + ATP → ADP + H+ + 1,2-diisopentadecanoyl-sn-glycerol 3-phosphate (13-methyl-tetradecanoyl, iso-C15)  (cytoplasm)
   Genes: WP_002884819.1 or HK30_RS15430

169. isotetradecanoyl-Diacylglycerol kinase, EC 2.7.1.107
   1,2-Diisotetradecanoyl-sn-glycerol + ATP → ADP + H+ + 1,2-diisotetradecanoyl-sn-glycerol 3-phosphate (12-methyl-tridecanoyl, iso-C14)  (cytoplasm)
   Genes: HK30_RS15430 or WP_002884819.1

170. Lysophospholipase L1 (2-acylglycerophosphoethanolamine, n-C12:0), EC 3.1.1.5
   1-Acyl-sn-glycero-3-phosphoethanolamine (n-C12:0) + H2O → laurate + sn-Glycero-3-phosphoethanolamine + H+  (cytoplasm)
   Genes: WP_002883412.1 or HK30_RS07305

171. Glycerophosphodiester phosphodiesterase (Glycerophosphoethanolamine), EC 3.1.4.46
   sn-Glycero-3-phosphoethanolamine + H2O → Ethanolamine + Glycerol 3-phosphate + H+  (cytoplasm)
   Genes: WP_002920785.1 or HK30_RS19435 or WP_002913018.1 or WP_002889724.1 or HK30_RS16560 or HK30_RS00690

172. Lysophospholipase L1 (2-acylglycerophosphoethanolamine, n-C14:0), EC 3.1.1.5
   1-Acyl-sn-glycero-3-phosphoethanolamine (n-C14:0) + H2O → sn-Glycero-3-phosphoethanolamine + H+ + tetradecanoate (n-C14:0)  (cytoplasm)
   Genes: HK30_RS07305 or WP_002883412.1

173. Lysophospholipase L1 (2-acylglycerophosphoethanolamine, n-C14:1), EC 3.1.1.5
   1-Acyl-sn-glycero-3-phosphoethanolamine (n-C14:1) + H2O → sn-Glycero-3-phosphoethanolamine + H+ + tetradecenoate (n-C14:1)  (cytoplasm)
   Genes: HK30_RS07305 or WP_002883412.1

174. Lysophospholipase L1 (2-acylglycerophosphoethanolamine, n-C16:0), EC 3.1.1.5
   1-Acyl-sn-glycero-3-phosphoethanolamine (n-C16:0) + H2O → sn-Glycero-3-phosphoethanolamine + H+ + Hexadecanoate (n-C16:0)  (cytoplasm)
   Genes: HK30_RS07305 or WP_002883412.1

175. Lysophospholipase L1 (2-acylglycerophosphoethanolamine, n-C16:1), EC 3.1.1.5
   1-Acyl-sn-glycero-3-phosphoethanolamine (n-C16:1) + H2O → sn-Glycero-3-phosphoethanolamine + H+ + Hexadecenoate (n-C16:1)  (cytoplasm)
   Genes: WP_002883412.1 or HK30_RS07305

176. Lysophospholipase L1 (2-acylglycerophosphoethanolamine, n-C18:0), EC 3.1.1.5
   1-Acyl-sn-glycero-3-phosphoethanolamine (n-C18:0) + H2O → sn-Glycero-3-phosphoethanolamine + H+ + octadecanoate (n-C18:0)  (cytoplasm)
   Genes: WP_002883412.1 or HK30_RS07305

177. Lysophospholipase L1 (2-acylglycerophosphoethanolamine, n-C18:1), EC 3.1.1.5
   1-Acyl-sn-glycero-3-phosphoethanolamine (n-C18:1) + H2O → sn-Glycero-3-phosphoethanolamine + H+ + octadecenoate (n-C18:1)  (cytoplasm)
   Genes: HK30_RS07305 or WP_002883412.1

178. Lysophospholipase L1 (2-acylglycerophosphoglycerol, n-C12:0), EC 3.1.1.5
   1-Acyl-sn-glycero-3-phosphoglycerol (n-C12:0) + H2O → laurate + Glycerophosphoglycerol + H+  (cytoplasm)
   Genes: HK30_RS07305 or WP_002883412.1

179. Glycerophosphodiester phosphodiesterase (Glycerophosphoglycerol), EC 3.1.4.46
   Glycerophosphoglycerol + H2O → Glycerol 3-phosphate + Glycerol + H+  (cytoplasm)
   Genes: WP_002920785.1 or HK30_RS19435 or WP_002913018.1 or WP_002889724.1 or HK30_RS16560 or HK30_RS00690

180. Lysophospholipase L1 (2-acylglycerophosphoglycerol, n-C14:0), EC 3.1.1.5
   1-Acyl-sn-glycero-3-phosphoglycerol (n-C14:0) + H2O → Glycerophosphoglycerol + H+ + tetradecanoate (n-C14:0)  (cytoplasm)
   Genes: HK30_RS07305 or WP_002883412.1

181. Lysophospholipase L1 (2-acylglycerophosphoglycerol, n-C14:1), EC 3.1.1.5
   1-Acyl-sn-glycero-3-phosphoglycerol (n-C14:1) + H2O → Glycerophosphoglycerol + H+ + tetradecenoate (n-C14:1)  (cytoplasm)
   Genes: WP_002883412.1 or HK30_RS07305

182. Lysophospholipase L1 (2-acylglycerophosphoglycerol, n-C16:0), EC 3.1.1.5
   1-Acyl-sn-glycero-3-phosphoglycerol (n-C16:0) + H2O → Glycerophosphoglycerol + H+ + Hexadecanoate (n-C16:0)  (cytoplasm)
   Genes: HK30_RS07305 or WP_002883412.1

183. Lysophospholipase L1 (2-acylglycerophosphoglycerol, n-C16:1), EC 3.1.1.5
   1-Acyl-sn-glycero-3-phosphoglycerol (n-C16:1) + H2O → Glycerophosphoglycerol + H+ + Hexadecenoate (n-C16:1)  (cytoplasm)
   Genes: WP_002883412.1 or HK30_RS07305

184. Lysophospholipase L1 (2-acylglycerophosphoglycerol, n-C18:0), EC 3.1.1.5
   1-Acyl-sn-glycero-3-phosphoglycerol (n-C18:0) + H2O → Glycerophosphoglycerol + H+ + octadecanoate (n-C18:0)  (cytoplasm)
   Genes: HK30_RS07305 or WP_002883412.1

185. Lysophospholipase L1 (2-acylglycerophosphoglycerol, n-C18:1), EC 3.1.1.5
   1-Acyl-sn-glycero-3-phosphoglycerol (n-C18:1) + H2O → Glycerophosphoglycerol + H+ + octadecenoate (n-C18:1)  (cytoplasm)
   Genes: HK30_RS07305 or WP_002883412.1

186. Lysophospholipase L2 (2-acylglycerophosphotidate, n-C12:0), EC 3.1.1.5
   2-dodecanoyl-sn-glycerol 3-phosphate + H2O → laurate + Glycerol 3-phosphate + 2 H+  (cytoplasm)
   Genes: WP_002883412.1 or HK30_RS07305

187. Lysophospholipase L2 (2-acylglycerophosphotidate, n-C14:0), EC 3.1.1.5
   2-tetradecanoyl-sn-glycerol 3-phosphate + H2O → Glycerol 3-phosphate + 2 H+ + tetradecanoate (n-C14:0)  (cytoplasm)
   Genes: HK30_RS07305 or WP_002883412.1

188. Lysophospholipase L2 (2-acylglycerophosphotidate, n-C14:1), EC 3.1.1.5
   2-tetradec-7-enoyl-sn-glycerol 3-phosphate + H2O → Glycerol 3-phosphate + 2 H+ + tetradecenoate (n-C14:1)  (cytoplasm)
   Genes: HK30_RS07305 or WP_002883412.1

189. Lysophospholipase L2 (2-acylglycerophosphotidate, n-C16:0), EC 3.1.1.5
   2-hexadecanoyl-sn-glycerol 3-phosphate + H2O → Glycerol 3-phosphate + 2 H+ + Hexadecanoate (n-C16:0)  (cytoplasm)
   Genes: HK30_RS07305 or WP_002883412.1

190. Lysophospholipase L2 (2-acylglycerophosphotidate, n-C16:1), EC 3.1.1.5
   2-hexadec-9-enoyl-sn-glycerol 3-phosphate + H2O → Glycerol 3-phosphate + 2 H+ + Hexadecenoate (n-C16:1)  (cytoplasm)
   Genes: HK30_RS07305 or WP_002883412.1

191. Lysophospholipase L2 (2-acylglycerophosphotidate, n-C18:0), EC 3.1.1.5
   2-octadecanoyl-sn-glycerol 3-phosphate + H2O → Glycerol 3-phosphate + 2 H+ + octadecanoate (n-C18:0)  (cytoplasm)
   Genes: HK30_RS07305 or WP_002883412.1

192. Lysophospholipase L2 (2-acylglycerophosphotidate, n-C18:1), EC 3.1.1.5
   2-octadec-11-enoyl-sn-glycerol 3-phosphate + H2O → Glycerol 3-phosphate + 2 H+ + octadecenoate (n-C18:1)  (cytoplasm)
   Genes: WP_002883412.1 or HK30_RS07305

193. Lysophospholipase L2 (2-acylglycerophosphoethanolamine, n-C12:0), EC 3.1.1.5
   2-Acyl-sn-glycero-3-phosphoethanolamine (n-C12:0) + H2O → laurate + sn-Glycero-3-phosphoethanolamine + H+  (cytoplasm)
   Genes: WP_002883412.1 or HK30_RS07305

194. Lysophospholipase L2 (2-acylglycerophosphoethanolamine, n-C14:0), EC 3.1.1.5
   2-Acyl-sn-glycero-3-phosphoethanolamine (n-C14:0) + H2O → sn-Glycero-3-phosphoethanolamine + H+ + tetradecanoate (n-C14:0)  (cytoplasm)
   Genes: HK30_RS07305 or WP_002883412.1

195. Lysophospholipase L2 (2-acylglycerophosphoethanolamine, n-C14:1), EC 3.1.1.5
   2-Acyl-sn-glycero-3-phosphoethanolamine (n-C14:1) + H2O → sn-Glycero-3-phosphoethanolamine + H+ + tetradecenoate (n-C14:1)  (cytoplasm)
   Genes: HK30_RS07305 or WP_002883412.1

196. Lysophospholipase L2 (2-acylglycerophosphoethanolamine, n-C16:0), EC 3.1.1.5
   2-Acyl-sn-glycero-3-phosphoethanolamine (n-C16:0) + H2O → sn-Glycero-3-phosphoethanolamine + H+ + Hexadecanoate (n-C16:0)  (cytoplasm)
   Genes: WP_002883412.1 or HK30_RS07305

197. Lysophospholipase L2 (2-acylglycerophosphoethanolamine, n-C16:1), EC 3.1.1.5
   2-Acyl-sn-glycero-3-phosphoethanolamine (n-C16:1) + H2O → sn-Glycero-3-phosphoethanolamine + H+ + Hexadecenoate (n-C16:1)  (cytoplasm)
   Genes: WP_002883412.1 or HK30_RS07305

198. Lysophospholipase L2 (2-acylglycerophosphoethanolamine, n-C18:0), EC 3.1.1.5
   2-Acyl-sn-glycero-3-phosphoethanolamine (n-C18:0) + H2O → sn-Glycero-3-phosphoethanolamine + H+ + octadecanoate (n-C18:0)  (cytoplasm)
   Genes: HK30_RS07305 or WP_002883412.1

199. Lysophospholipase L2 (2-acylglycerophosphoethanolamine, n-C18:1), EC 3.1.1.5
   2-Acyl-sn-glycero-3-phosphoethanolamine (n-C18:1) + H2O → sn-Glycero-3-phosphoethanolamine + H+ + octadecenoate (n-C18:1)  (cytoplasm)
   Genes: HK30_RS07305 or WP_002883412.1

200. Lysophospholipase L2 (2-acylglycerophosphoglycerol, n-C12:0), EC 3.1.1.5
   2-Acyl-sn-glycero-3-phosphoglycerol (n-C12:0) + H2O → laurate + Glycerophosphoglycerol + H+  (cytoplasm)
   Genes: HK30_RS07305 or WP_002883412.1

201. Lysophospholipase L2 (2-acylglycerophosphoglycerol, n-C14:0), EC 3.1.1.5
   2-Acyl-sn-glycero-3-phosphoglycerol (n-C14:0) + H2O → Glycerophosphoglycerol + H+ + tetradecanoate (n-C14:0)  (cytoplasm)
   Genes: HK30_RS07305 or WP_002883412.1

202. Lysophospholipase L2 (2-acylglycerophosphoglycerol, n-C14:1), EC 3.1.1.5
   2-Acyl-sn-glycero-3-phosphoglycerol (n-C14:1) + H2O → Glycerophosphoglycerol + H+ + tetradecenoate (n-C14:1)  (cytoplasm)
   Genes: WP_002883412.1 or HK30_RS07305

203. Lysophospholipase L2 (2-acylglycerophosphoglycerol, n-C16:0), EC 3.1.1.5
   2-Acyl-sn-glycero-3-phosphoglycerol (n-C16:0) + H2O → Glycerophosphoglycerol + H+ + Hexadecanoate (n-C16:0)  (cytoplasm)
   Genes: HK30_RS07305 or WP_002883412.1

204. Lysophospholipase L2 (2-acylglycerophosphoglycerol, n-C16:1), EC 3.1.1.5
   2-Acyl-sn-glycero-3-phosphoglycerol (n-C16:1) + H2O → Glycerophosphoglycerol + H+ + Hexadecenoate (n-C16:1)  (cytoplasm)
   Genes: HK30_RS07305 or WP_002883412.1

205. Lysophospholipase L2 (2-acylglycerophosphoglycerol, n-C18:0), EC 3.1.1.5
   2-Acyl-sn-glycero-3-phosphoglycerol (n-C18:0) + H2O → Glycerophosphoglycerol + H+ + octadecanoate (n-C18:0)  (cytoplasm)
   Genes: HK30_RS07305 or WP_002883412.1

206. Lysophospholipase L2 (2-acylglycerophosphoglycerol, n-C18:1), EC 3.1.1.5
   2-Acyl-sn-glycero-3-phosphoglycerol (n-C18:1) + H2O → Glycerophosphoglycerol + H+ + octadecenoate (n-C18:1)  (cytoplasm)
   Genes: WP_002883412.1 or HK30_RS07305

207. Serine-phosphoethanolamine ethanolaminephosphohydrolase
   H2O + Serine phosphoethanolamine ⇌ O-phosphonatoethanaminium(1-) + H+ + L-serine  (cytoplasm)
   Genes: HK30_RS17805 or HK30_RS15565

208. Phosphoethanolamine Cytidyltransferase, EC 2.7.7.14
   CTP + O-phosphonatoethanaminium(1-) + H+ → CDP-ethanolamine(1-) + Diphosphate  (cytoplasm)
   Genes: HK30_RS24065

209. Alkyl Acylglycerol Phosphoethanolamine Transferase
   1-alkyl 2-acylglycerol + CDP-ethanolamine(1-) + H+ → 1-alkyl 2-acylglycerol 3-phosphoethanolamine + CMP + H2O  (cytoplasm)
   Genes: WP_002888562.1 or HK30_RS25845

210. S-Adenosyl-L-Methionine:Ethanolamine-Phosphate N-Methyltransferase, EC 2.1.1.103
   S-Adenosyl-L-methionine + O-phosphonatoethanaminium(1-) ⇌ N-methylethanolaminium phosphate(1-) + S-Adenosyl-L-homocysteine + H+  (cytoplasm)
   Genes: WP_004150429.1

211. CTP:N-methylethanolamine-phosphate cytidylyltransferase
   N-methylethanolaminium phosphate(1-) + CTP + H+ ⇌ CDP-N-methylethanolamine + Diphosphate  (cytoplasm)
   Genes: WP_004151063.1 or HK30_RS22930

Subsystem: Glycerophospholipid metabolism